A KEGG organism pathway
Organism: Pseudomonas protegens CHA0 (Prokaryotes > Bacteria > other Gammaproteobacteria > Pseudomonas)
Genes are placed on KEGG's reference pathway by orthology. The organism may not use every step.

Reactions
L-Asparaginyl-tRNA(Asn) => L-Aspartyl-tRNA(Asn). L-Asparaginyl-tRNA(Asn) + L-Glutamate + Orthophosphate + ADP <=> L-Aspartyl-tRNA(Asn) + L-Glutamine + ATP + H2O (R04212, EC 6.3.5.6). Catalysed by aspartyl-tRNA(Asn)/glutamyl-tRNA(Gln) amidotransferase subunit A: PFLCHA0_c27220, PFLCHA0_c35770, PFLCHA0_c37240; aspartyl-tRNA(Asn)/glutamyl-tRNA(Gln) amidotransferase subunit B: gatB (PFLCHA0_c09070); aspartyl-tRNA(Asn)/glutamyl-tRNA(Gln) amidotransferase subunit C: gatC (PFLCHA0_c09090).
Glutaminyl-tRNA => L-Glutamyl-tRNA(Gln). Glutaminyl-tRNA + L-Glutamate + Orthophosphate + ADP <=> L-Glutamyl-tRNA(Gln) + L-Glutamine + ATP + H2O (R03905, EC 6.3.5.7). Catalysed by aspartyl-tRNA(Asn)/glutamyl-tRNA(Gln) amidotransferase subunit A: PFLCHA0_c27220, PFLCHA0_c35770, PFLCHA0_c37240; aspartyl-tRNA(Asn)/glutamyl-tRNA(Gln) amidotransferase subunit B: gatB; aspartyl-tRNA(Asn)/glutamyl-tRNA(Gln) amidotransferase subunit C: gatC.
L-Glutamate => L-Glutamyl-tRNA(Glu). tRNA(Glu) + L-Glutamate + ATP <=> L-Glutamyl-tRNA(Glu) + Diphosphate + AMP (R05578, EC 6.1.1.17). Catalysed by glutamyl-tRNA synthetase: gltX (PFLCHA0_c20980).

Other genes on the map
trnA1 (PFLCHA0_c01220): tRNA-Ala [K14218]
trnA2 (PFLCHA0_c07480): tRNA-Ala [K14218]
trnA3 (PFLCHA0_c20990): tRNA-Ala [K14218]
trnA4 (PFLCHA0_c21010): tRNA-Ala [K14218]
trnA5 (PFLCHA0_c42040): tRNA-Ala [K14218]
trnA6 (PFLCHA0_c52190): tRNA-Ala [K14218]
trnA7 (PFLCHA0_c55570): tRNA-Ala [K14218]
trnR1 (PFLCHA0_c01800): tRNA-Arg [K14219]
trnR2 (PFLCHA0_c40490): tRNA-Arg [K14219]
trnR3 (PFLCHA0_c45660): tRNA-Arg [K14219]
trnR4 (PFLCHA0_c45730): tRNA-Arg [K14219]
trnR5 (PFLCHA0_c45740): tRNA-Arg [K14219]
trnN1 (PFLCHA0_c20910): tRNA-Asn [K14220]
trnN2 (PFLCHA0_c52770): tRNA-Asn [K14220]
trnD1 (PFLCHA0_c21280): tRNA-Asp [K14221]
trnD2 (PFLCHA0_c21290): tRNA-Asp [K14221]
trnD3 (PFLCHA0_c44740): tRNA-Asp [K14221]
trnD4 (PFLCHA0_c44760): tRNA-Asp [K14221]
trnC (PFLCHA0_c34960): tRNA-Cys [K14222]
trnQ1 (PFLCHA0_c28230): tRNA-Gln [K14223]
trnQ2 (PFLCHA0_c51240): tRNA-Gln [K14223]
trnE1 (PFLCHA0_c17960): tRNA-Glu [K14224]
trnE2 (PFLCHA0_c17980): tRNA-Glu [K14224]
trnE3 (PFLCHA0_c18000): tRNA-Glu [K14224]
trnE4 (PFLCHA0_c21000): tRNA-Glu [K14224]
trnE5 (PFLCHA0_c21020): tRNA-Glu [K14224]
trnG1 (PFLCHA0_c14630): tRNA-Gly [K14225]
trnG2 (PFLCHA0_c17970): tRNA-Gly [K14225]
trnG3 (PFLCHA0_c17990): tRNA-Gly [K14225]
trnG4 (PFLCHA0_c18010): tRNA-Gly [K14225]
trnG5 (PFLCHA0_c36020): tRNA-Gly [K14225]
trnG6 (PFLCHA0_c55520): tRNA-Gly [K14225]
trnH (PFLCHA0_c40480): tRNA-His [K14226]
trnI1 (PFLCHA0_c01210): tRNA-Ile [K14227]
trnI2 (PFLCHA0_c07470): tRNA-Ile [K14227]
trnI3 (PFLCHA0_c42050): tRNA-Ile [K14227]
trnI4 (PFLCHA0_c52200): tRNA-Ile [K14227]
trnI5 (PFLCHA0_c55580): tRNA-Ile [K14227]
trnL1 (PFLCHA0_c34590): tRNA-Leu [K14228]
trnL2 (PFLCHA0_c49600): tRNA-Leu [K14228]
PFLCHA0_c61942: tRNA-Leu [K14228]
PFLCHA0_c61944: tRNA-Leu [K14228]
PFLCHA0_c61946: tRNA-Leu [K14228]
PFLCHA0_c61950: tRNA-Leu [K14228]
trnK1 (PFLCHA0_c47330): tRNA-Lys [K14229]
trnK2 (PFLCHA0_c52750): tRNA-Lys [K14229]
trnM1 (PFLCHA0_c08550): tRNA-Met [K14230]
trnM2 (PFLCHA0_c12870): tRNA-Met [K14230]
trnM3 (PFLCHA0_c12880): tRNA-Met [K14230]
trnM4 (PFLCHA0_c51390): tRNA-Met [K14230]
trnM5 (PFLCHA0_c56180): tRNA-Met [K14230]
trnF (PFLCHA0_c03630): tRNA-Phe [K14231]
trnP1 (PFLCHA0_c21670): tRNA-Pro [K14232]
trnP2 (PFLCHA0_c52740): tRNA-Pro [K14232]
trnP3 (PFLCHA0_c52760): tRNA-Pro [K14232]
trnS1 (PFLCHA0_c14970): tRNA-Ser [K14233]
trnS2 (PFLCHA0_c37850): tRNA-Ser [K14233]
trnS3 (PFLCHA0_c45750): tRNA-Ser [K14233]
PFLCHA0_c61948: tRNA-Ser [K14233]
trnT1 (PFLCHA0_c03290): tRNA-Thr [K14234]
trnT2 (PFLCHA0_c08630): tRNA-Thr [K14234]
trnT3 (PFLCHA0_c55510): tRNA-Thr [K14234]
trnW (PFLCHA0_c55490): tRNA-Trp [K14235]
trnY (PFLCHA0_c55530): tRNA-Tyr [K14236]
trnV1 (PFLCHA0_c21270): tRNA-Val [K14237]
trnV2 (PFLCHA0_c21310): tRNA-Val [K14237]
trnV3 (PFLCHA0_c44750): tRNA-Val [K14237]
trnV4 (PFLCHA0_c44770): tRNA-Val [K14237]
gatA1 (PFLCHA0_c09080): glutamyl-tRNA(Gln) amidotransferase subunit
gatA2 (PFLCHA0_c13970): glutamyl-tRNA(Gln) amidotransferase subunit

This pathway is Aminoacyl-tRNA biosynthesis - Pseudomonas protegens CHA0.
KEGG pathway pprc00970
Class: Genetic Information Processing > Translation
